# Metabolic pathways - Escherichia coli BL21(DE3) (part 2 of 10)
KEGG pathway ebl01100
Organism: Escherichia coli BL21(DE3) (Prokaryotes > Bacteria > Enterobacteria > Escherichia)
Derived from the reference map by orthology, which does not show that the pathway is active here.

## De novo purine biosynthesis, PRPP + glutamine => IMP (module M00048, complete in this genome)
11) 1-(5'-Phosphoribosyl)-5-formamido-4-imidazolecarboxamide <=> IMP. IMP + H2O <=> 1-(5'-Phosphoribosyl)-5-formamido-4-imidazolecarboxamide (R01127, EC 3.5.4.10). Catalysed by phosphoribosylaminoimidazolecarboxamide formyltransferase / IMP cyclohydrolase: purH.

## Valine/isoleucine biosynthesis, pyruvate => valine / 2-oxobutanoate => isoleucine (module M00019, complete in this genome)
1) Pyruvate <=> (S)-2-Acetolactate. (S)-2-Acetolactate + CO2 <=> 2 Pyruvate (R00226, EC 2.2.1.6). Catalysed by acetolactate synthase I/II/III large subunit: ilvI (ECD_00079), ilvB (ECD_03555), ilvG (ECD_03646); acetolactate synthase I/III small subunit: ilvH (ECD_00080), ilvN (ECD_03554); acetolactate synthase II small subunit: ilvM (ECD_03647).
2) (S)-2-Acetolactate <=> 3-Hydroxy-3-methyl-2-oxobutanoic acid (R05071, EC 1.1.1.86). Catalysed by ketol-acid reductoisomerase: ilvC (ECD_03652).
3) 3-Hydroxy-3-methyl-2-oxobutanoic acid => (R)-2,3-Dihydroxy-3-methylbutanoate. (R)-2,3-Dihydroxy-3-methylbutanoate + NADP+ <=> 3-Hydroxy-3-methyl-2-oxobutanoic acid + NADPH + H+ (R04440, EC 1.1.1.86). Catalysed by ketol-acid reductoisomerase: ilvC.
* Alternative to steps 2-3: (S)-2-Acetolactate => (R)-2,3-Dihydroxy-3-methylbutanoate. (R)-2,3-Dihydroxy-3-methylbutanoate + NADP+ <=> (S)-2-Acetolactate + NADPH + H+ (R04439, EC 1.1.1.86). Catalysed by ketol-acid reductoisomerase: ilvC.
4) (R)-2,3-Dihydroxy-3-methylbutanoate <=> 3-Methyl-2-oxobutanoic acid. (R)-2,3-Dihydroxy-3-methylbutanoate <=> 3-Methyl-2-oxobutanoic acid + H2O (R04441, EC 4.2.1.9). Catalysed by dihydroxy-acid dehydratase: ilvD (ECD_03649).
5) 3-Methyl-2-oxobutanoic acid <=> L-Valine. L-Valine + 2-Oxoglutarate <=> 3-Methyl-2-oxobutanoic acid + L-Glutamate (R01214, EC 2.6.1.42). Catalysed by branched-chain amino acid aminotransferase: ilvE (ECD_03648).
6) New starting compound: 2-Oxobutanoate <=> (S)-2-Aceto-2-hydroxybutanoate. Pyruvate + 2-Oxobutanoate <=> (S)-2-Aceto-2-hydroxybutanoate + CO2 (R08648, EC 2.2.1.6). Catalysed by acetolactate synthase I/II/III large subunit: ilvI, ilvB, ilvG; acetolactate synthase I/III small subunit: ilvH, ilvN; acetolactate synthase II small subunit: ilvM.
7) (S)-2-Aceto-2-hydroxybutanoate <=> (R)-3-Hydroxy-3-methyl-2-oxopentanoate (R05069, EC 1.1.1.86). Catalysed by ketol-acid reductoisomerase: ilvC.
8) (R)-3-Hydroxy-3-methyl-2-oxopentanoate => (R)-2,3-Dihydroxy-3-methylpentanoate. (R)-2,3-Dihydroxy-3-methylpentanoate + NADP+ <=> (R)-3-Hydroxy-3-methyl-2-oxopentanoate + NADPH + H+ (R05068, EC 1.1.1.86). Catalysed by ketol-acid reductoisomerase: ilvC.
9) (R)-2,3-Dihydroxy-3-methylpentanoate <=> (S)-3-Methyl-2-oxopentanoic acid. (R)-2,3-Dihydroxy-3-methylpentanoate <=> (S)-3-Methyl-2-oxopentanoic acid + H2O (R05070, EC 4.2.1.9). Catalysed by dihydroxy-acid dehydratase: ilvD.
10) (S)-3-Methyl-2-oxopentanoic acid <=> L-Isoleucine. L-Isoleucine + 2-Oxoglutarate <=> (S)-3-Methyl-2-oxopentanoic acid + L-Glutamate (R02199, EC 2.6.1.42). Catalysed by branched-chain amino acid aminotransferase: ilvE.

## Heme biosynthesis, plants and bacteria, glutamate => heme (module M00121, complete in this genome)
1) L-Glutamate <=> L-Glutamyl-tRNA(Glu). tRNA(Glu) + L-Glutamate + ATP <=> L-Glutamyl-tRNA(Glu) + Diphosphate + AMP (R05578, EC 6.1.1.17). Catalysed by glutamyl-tRNA synthetase: gltX (ECD_02306).
2) L-Glutamyl-tRNA(Glu) <=> (S)-4-Amino-5-oxopentanoate. L-Glutamyl-tRNA(Glu) + NADPH + H+ <=> (S)-4-Amino-5-oxopentanoate + tRNA(Glu) + NADP+ (R04109, EC 1.2.1.70). Catalysed by glutamyl-tRNA reductase: hemA (ECD_01185).
3) (S)-4-Amino-5-oxopentanoate <=> 5-Aminolevulinate. 5-Aminolevulinate <=> (S)-4-Amino-5-oxopentanoate (R02272, EC 5.4.3.8). Catalysed by glutamate-1-semialdehyde 2,1-aminomutase: hemL (ECD_00153).
4) 5-Aminolevulinate <=> Porphobilinogen. 2 5-Aminolevulinate <=> Porphobilinogen + 2 H2O (R00036, EC 4.2.1.24). Catalysed by porphobilinogen synthase: hemB (ECD_00319).
5) Porphobilinogen <=> Hydroxymethylbilane. 4 Porphobilinogen + H2O <=> Hydroxymethylbilane + 4 Ammonia (R00084, EC 2.5.1.61). Catalysed by hydroxymethylbilane synthase: hemC (ECD_03680).
6) Hydroxymethylbilane <=> Uroporphyrinogen III. Hydroxymethylbilane <=> Uroporphyrinogen III + H2O (R03165, EC 4.2.1.75). Catalysed by uroporphyrinogen-III synthase: hemD (ECD_03679).
7) Uroporphyrinogen III <=> Coproporphyrinogen III. Uroporphyrinogen III <=> Coproporphyrinogen III + 4 CO2 (R03197, EC 4.1.1.37). Catalysed by uroporphyrinogen decarboxylase: hemE (ECD_03874).
8) Coproporphyrinogen III <=> Protoporphyrinogen IX. Coproporphyrinogen III + Oxygen <=> Protoporphyrinogen IX + 2 CO2 + 2 H2O (R03220, EC 1.3.3.3). Catalysed by coproporphyrinogen III oxidase: hemF (ECD_02336). Alternatively: Coproporphyrinogen III + 2 S-Adenosyl-L-methionine <=> Protoporphyrinogen IX + 2 CO2 + 2 L-Methionine + 2 5'-Deoxyadenosine (R06895, EC 1.3.98.3). Catalysed by oxygen-independent coproporphyrinogen III oxidase: hemN (ECD_03752).
9) Protoporphyrinogen IX <=> Protoporphyrin. Protoporphyrinogen IX + 3 Quinone <=> Protoporphyrin + 3 Hydroquinone (R09489, EC 1.3.5.3). Catalysed by menaquinone-dependent protoporphyrinogen oxidase: hemG (ECD_03741).
10) Protoporphyrin <=> Heme. Protoporphyrin + Fe2+ <=> Heme + 2 H+ (R00310, EC 4.98.1.1). Catalysed by protoporphyrin/coproporphyrin ferrochelatase: hemH (ECD_00426).

## Histidine biosynthesis, PRPP => histidine (module M00026, complete in this genome)
1) 5-Phospho-alpha-D-ribose 1-diphosphate <=> 1-(5-Phospho-D-ribosyl)-ATP. 1-(5-Phospho-D-ribosyl)-ATP + Diphosphate <=> ATP + 5-Phospho-alpha-D-ribose 1-diphosphate (R01071, EC 2.4.2.17). Catalysed by ATP phosphoribosyltransferase: hisG (ECD_01921).
2) 1-(5-Phospho-D-ribosyl)-ATP <=> Phosphoribosyl-AMP. 1-(5-Phospho-D-ribosyl)-ATP + H2O <=> Phosphoribosyl-AMP + Diphosphate (R04035, EC 3.6.1.31). Catalysed by phosphoribosyl-AMP cyclohydrolase / phosphoribosyl-ATP pyrophosphohydrolase: hisI (ECD_01928).
3) Phosphoribosyl-AMP <=> 5-(5-Phospho-D-ribosylaminoformimino)-1-(5-phosphoribosyl)-imidazole-4-carboxamide. Phosphoribosyl-AMP + H2O <=> 5-(5-Phospho-D-ribosylaminoformimino)-1-(5-phosphoribosyl)-imidazole-4-carboxamide (R04037, EC 3.5.4.19). Catalysed by phosphoribosyl-AMP cyclohydrolase / phosphoribosyl-ATP pyrophosphohydrolase: hisI.
4) 5-(5-Phospho-D-ribosylaminoformimino)-1-(5-phosphoribosyl)-imidazole-4-carboxamide <=> N-(5'-Phospho-D-1'-ribulosylformimino)-5-amino-1-(5''-phospho-D-ribosyl)-4-imidazolecarboxamide (R04640, EC 5.3.1.16). Catalysed by phosphoribosylformimino-5-aminoimidazole carboxamide ribotide isomerase: hisA (ECD_01926).
5) N-(5'-Phospho-D-1'-ribulosylformimino)-5-amino-1-(5''-phospho-D-ribosyl)-4-imidazolecarboxamide <=> D-erythro-1-(Imidazol-4-yl)glycerol 3-phosphate. N-(5'-Phospho-D-1'-ribulosylformimino)-5-amino-1-(5''-phospho-D-ribosyl)-4-imidazolecarboxamide + L-Glutamine <=> D-erythro-1-(Imidazol-4-yl)glycerol 3-phosphate + 1-(5'-Phosphoribosyl)-5-amino-4-imidazolecarboxamide + L-Glutamate (R04558, EC 4.3.2.10). Catalysed by imidazole glycerol-phosphate synthase subunit HisF: hisF (ECD_01927); imidazole glycerol-phosphate synthase subunit HisH: hisH (ECD_01925).
6) D-erythro-1-(Imidazol-4-yl)glycerol 3-phosphate <=> 3-(Imidazol-4-yl)-2-oxopropyl phosphate. D-erythro-1-(Imidazol-4-yl)glycerol 3-phosphate <=> 3-(Imidazol-4-yl)-2-oxopropyl phosphate + H2O (R03457, EC 4.2.1.19). Catalysed by imidazoleglycerol-phosphate dehydratase / histidinol-phosphatase: hisB (ECD_01924).
7) 3-(Imidazol-4-yl)-2-oxopropyl phosphate <=> L-Histidinol phosphate. L-Histidinol phosphate + 2-Oxoglutarate <=> 3-(Imidazol-4-yl)-2-oxopropyl phosphate + L-Glutamate (R03243, EC 2.6.1.9). Catalysed by histidinol-phosphate aminotransferase: hisC (ECD_01923).
8) L-Histidinol phosphate <=> L-Histidinol. L-Histidinol phosphate + H2O <=> L-Histidinol + Orthophosphate (R03013, EC 3.1.3.15). Catalysed by imidazoleglycerol-phosphate dehydratase / histidinol-phosphatase: hisB.
9) L-Histidinol <=> L-Histidinal. L-Histidinol + NAD+ <=> L-Histidinal + NADH + H+ (R03012, EC 1.1.1.23). Catalysed by histidinol dehydrogenase: hisD (ECD_01922).
10) L-Histidinal <=> L-Histidine. L-Histidinal + H2O + NAD+ <=> L-Histidine + NADH + H+ (R01163, EC 1.1.1.23). Catalysed by histidinol dehydrogenase: hisD.

## KDO2-lipid A biosynthesis, Raetz pathway, LpxL-LpxM type (module M00060, complete in this genome)
1) UDP-N-acetyl-alpha-D-glucosamine <=> UDP-3-O-(3-hydroxytetradecanoyl)-N-acetylglucosamine. (3R)-3-Hydroxytetradecanoyl-[acyl-carrier protein] + UDP-N-acetyl-alpha-D-glucosamine <=> Acyl-carrier protein + UDP-3-O-(3-hydroxytetradecanoyl)-N-acetylglucosamine (R04567, EC 2.3.1.129). Catalysed by UDP-N-acetylglucosamine acyltransferase: lpxA (ECD_00179).
2) UDP-3-O-(3-hydroxytetradecanoyl)-N-acetylglucosamine <=> UDP-3-O-(3-hydroxytetradecanoyl)-D-glucosamine. UDP-3-O-(3-hydroxytetradecanoyl)-N-acetylglucosamine + H2O <=> UDP-3-O-(3-hydroxytetradecanoyl)-D-glucosamine + Acetate (R04587, EC 3.5.1.108). Catalysed by UDP-3-O-[3-hydroxymyristoyl] N-acetylglucosamine deacetylase: lpxC (ECD_00097).
3) UDP-3-O-(3-hydroxytetradecanoyl)-D-glucosamine <=> UDP-2,3-bis(3-hydroxytetradecanoyl)glucosamine. UDP-3-O-(3-hydroxytetradecanoyl)-D-glucosamine + (3R)-3-Hydroxytetradecanoyl-[acyl-carrier protein] <=> UDP-2,3-bis(3-hydroxytetradecanoyl)glucosamine + Acyl-carrier protein (R04550, EC 2.3.1.191). Catalysed by UDP-3-O-[3-hydroxymyristoyl] glucosamine N-acyltransferase: lpxD (ECD_00177).
4) UDP-2,3-bis(3-hydroxytetradecanoyl)glucosamine <=> Lipid X. UDP-2,3-bis(3-hydroxytetradecanoyl)glucosamine + H2O <=> UMP + Lipid X (R04549, EC 3.6.1.54). Catalysed by UDP-2,3-diacylglucosamine hydrolase: lpxH (ECD_00474).
5) UDP-2,3-bis(3-hydroxytetradecanoyl)glucosamine + Lipid X <=> Lipid A disaccharide. UDP-2,3-bis(3-hydroxytetradecanoyl)glucosamine + Lipid X <=> UDP + Lipid A disaccharide (R04606, EC 2.4.1.182). Catalysed by lipid-A-disaccharide synthase: lpxB (ECD_00180).
6) Lipid A disaccharide <=> 2,3,2'3'-Tetrakis(3-hydroxytetradecanoyl)-D-glucosaminyl-1,6-beta-D-glucosamine 1,4'-bisphosphate. ATP + Lipid A disaccharide <=> ADP + 2,3,2'3'-Tetrakis(3-hydroxytetradecanoyl)-D-glucosaminyl-1,6-beta-D-glucosamine 1,4'-bisphosphate (R04657, EC 2.7.1.130). Catalysed by tetraacyldisaccharide 4'-kinase: lpxK (ECD_00919).
7) 2,3,2'3'-Tetrakis(3-hydroxytetradecanoyl)-D-glucosaminyl-1,6-beta-D-glucosamine 1,4'-bisphosphate <=> 3-Deoxy-D-manno-octulosonyl-lipid IV(A). 2,3,2'3'-Tetrakis(3-hydroxytetradecanoyl)-D-glucosaminyl-1,6-beta-D-glucosamine 1,4'-bisphosphate + CMP-3-deoxy-D-manno-octulosonate <=> 3-Deoxy-D-manno-octulosonyl-lipid IV(A) + CMP (R04658, EC 2.4.99.12). Catalysed by 3-deoxy-D-manno-octulosonic-acid transferase: waaA (ECD_03490).
8) 3-Deoxy-D-manno-octulosonyl-lipid IV(A) <=> KDO2-lipid IVA. 3-Deoxy-D-manno-octulosonyl-lipid IV(A) + CMP-3-deoxy-D-manno-octulosonate <=> KDO2-lipid IVA + CMP (R05074, EC 2.4.99.13). Catalysed by 3-deoxy-D-manno-octulosonic-acid transferase: waaA.
9) KDO2-lipid IVA <=> Lauroyl-KDO2-lipid IV(A). Dodecanoyl-[acyl-carrier protein] + KDO2-lipid IVA <=> Lauroyl-KDO2-lipid IV(A) + Acyl-carrier protein (R05146, EC 2.3.1.241). Catalysed by Kdo2-lipid IVA lauroyltransferase/acyltransferase: lpxL (ECD_01050).
10) Lauroyl-KDO2-lipid IV(A) <=> KDO2-lipid A. Tetradecanoyl-[acp] + Lauroyl-KDO2-lipid IV(A) <=> KDO2-lipid A + Acyl-carrier protein (R05075, EC 2.3.1.243). Catalysed by lauroyl-Kdo2-lipid IVA myristoyltransferase: lpxM (ECD_01826).

## Glycolysis (Embden-Meyerhof pathway), glucose => pyruvate (module M00001, complete in this genome)
1) alpha-D-Glucose <=> alpha-D-Glucose 6-phosphate. ATP + alpha-D-Glucose <=> ADP + alpha-D-Glucose 6-phosphate (R01786, EC 2.7.1.2). Catalysed by glucokinase: glk (ECD_02298).
2) alpha-D-Glucose 6-phosphate <=> D-Fructose 6-phosphate (R13199, EC 5.3.1.9). Catalysed by glucose-6-phosphate isomerase: pgi (ECD_03897).
3) D-Fructose 6-phosphate <=> D-Fructose 1,6-bisphosphate. ATP + D-Fructose 6-phosphate <=> ADP + D-Fructose 1,6-bisphosphate (R00756, EC 2.7.1.11). Catalysed by 6-phosphofructokinase 1: pfkA (ECD_03801); 6-phosphofructokinase 2: pfkB (ECD_01692).
4) D-Fructose 1,6-bisphosphate <=> Glycerone phosphate + D-Glyceraldehyde 3-phosphate (R01068, EC 4.1.2.13). Catalysed by fructose-bisphosphate aldolase, class II: fbaA (ECD_02756); fructose-bisphosphate aldolase, class I: fbaB (ECD_02025).
5) Glycerone phosphate <=> D-Glyceraldehyde 3-phosphate. D-Glyceraldehyde 3-phosphate <=> Glycerone phosphate (R01015, EC 5.3.1.1). Catalysed by triosephosphate isomerase (TIM): tpiA (ECD_03804).
6) D-Glyceraldehyde 3-phosphate <=> 3-Phospho-D-glyceroyl phosphate. D-Glyceraldehyde 3-phosphate + Orthophosphate + NAD+ <=> 3-Phospho-D-glyceroyl phosphate + NADH + H+ (R01061, EC 1.2.1.12). Catalysed by glyceraldehyde 3-phosphate dehydrogenase (phosphorylating): gapC (ECD_01371), gapA (ECD_01748).
7) 3-Phospho-D-glyceroyl phosphate <=> 3-Phospho-D-glycerate. ATP + 3-Phospho-D-glycerate <=> ADP + 3-Phospho-D-glyceroyl phosphate (R01512, EC 2.7.2.3). Catalysed by phosphoglycerate kinase: pgk (ECD_02757).
8) 3-Phospho-D-glycerate <=> 2-Phospho-D-glycerate. 2-Phospho-D-glycerate <=> 3-Phospho-D-glycerate (R01518, EC 5.4.2.11, 5.4.2.12). Catalysed by 2,3-bisphosphoglycerate-dependent phosphoglycerate mutase: gpmA (ECD_00708); 2,3-bisphosphoglycerate-independent phosphoglycerate mutase: gpmM (ECD_03470); 2,3-bisphosphoglycerate-dependent phosphoglycerate mutase: ytjC (ECD_04271).
9) 2-Phospho-D-glycerate <=> Phosphoenolpyruvate. 2-Phospho-D-glycerate <=> Phosphoenolpyruvate + H2O (R00658, EC 4.2.1.11). Catalysed by enolase 1/2/3: eno (ECD_02624).
10) Phosphoenolpyruvate <=> Pyruvate. ATP + Pyruvate <=> ADP + Phosphoenolpyruvate (R00200, EC 2.7.1.40). Catalysed by pyruvate kinase: pykF (ECD_01645), pykA (ECD_01825).

## Lysine biosynthesis, succinyl-DAP pathway, aspartate => lysine (module M00016, complete in this genome)
1) L-Aspartate <=> 4-Phospho-L-aspartate. ATP + L-Aspartate <=> ADP + 4-Phospho-L-aspartate (R00480, EC 2.7.2.4). Catalysed by aspartate kinase: lysC (ECD_03896); bifunctional aspartokinase / homoserine dehydrogenase 1: thrA (ECD_00002); bifunctional aspartokinase / homoserine dehydrogenase 2: metL (ECD_03826).
2) 4-Phospho-L-aspartate <=> L-Aspartate 4-semialdehyde. L-Aspartate 4-semialdehyde + Orthophosphate + NADP+ <=> 4-Phospho-L-aspartate + NADPH + H+ (R02291, EC 1.2.1.11). Catalysed by aspartate-semialdehyde dehydrogenase: asd (ECD_03285).
3) L-Aspartate 4-semialdehyde <=> (2S,4S)-4-Hydroxy-2,3,4,5-tetrahydrodipicolinate. L-Aspartate 4-semialdehyde + Pyruvate <=> (2S,4S)-4-Hydroxy-2,3,4,5-tetrahydrodipicolinate + H2O (R10147, EC 4.3.3.7). Catalysed by 4-hydroxy-tetrahydrodipicolinate synthase: dapA (ECD_02370).
4) (2S,4S)-4-Hydroxy-2,3,4,5-tetrahydrodipicolinate <=> 2,3,4,5-Tetrahydrodipicolinate. 2,3,4,5-Tetrahydrodipicolinate + NAD+ + H2O <=> (2S,4S)-4-Hydroxy-2,3,4,5-tetrahydrodipicolinate + NADH + H+ (R04198, EC 1.17.1.8). Catalysed by 4-hydroxy-tetrahydrodipicolinate reductase: dapB (ECD_00035). Alternatively: 2,3,4,5-Tetrahydrodipicolinate + NADP+ + H2O <=> (2S,4S)-4-Hydroxy-2,3,4,5-tetrahydrodipicolinate + NADPH + H+ (R04199, EC 1.17.1.8). Catalysed by 4-hydroxy-tetrahydrodipicolinate reductase: dapB.
5) 2,3,4,5-Tetrahydrodipicolinate <=> N-Succinyl-2-L-amino-6-oxoheptanedioate. Succinyl-CoA + 2,3,4,5-Tetrahydrodipicolinate + H2O <=> CoA + N-Succinyl-2-L-amino-6-oxoheptanedioate (R04365, EC 2.3.1.117). Catalysed by 2,3,4,5-tetrahydropyridine-2,6-dicarboxylate N-succinyltransferase: dapD (ECD_00164).
6) N-Succinyl-2-L-amino-6-oxoheptanedioate <=> N-Succinyl-LL-2,6-diaminoheptanedioate. N-Succinyl-LL-2,6-diaminoheptanedioate + 2-Oxoglutarate <=> N-Succinyl-2-L-amino-6-oxoheptanedioate + L-Glutamate (R04475, EC 2.6.1.17). Catalysed by acetylornithine/N-succinyldiaminopimelate aminotransferase: argD (ECD_03210).
7) N-Succinyl-LL-2,6-diaminoheptanedioate <=> LL-2,6-Diaminoheptanedioate. N-Succinyl-LL-2,6-diaminoheptanedioate + H2O <=> Succinate + LL-2,6-Diaminoheptanedioate (R02734, EC 3.5.1.18). Catalysed by succinyl-diaminopimelate desuccinylase: dapE (ECD_02363).
8) LL-2,6-Diaminoheptanedioate <=> meso-2,6-Diaminoheptanedioate (R02735, EC 5.1.1.7). Catalysed by diaminopimelate epimerase: dapF (ECD_03685).
9) meso-2,6-Diaminoheptanedioate <=> L-Lysine. meso-2,6-Diaminoheptanedioate <=> L-Lysine + CO2 (R00451, EC 4.1.1.20). Catalysed by diaminopimelate decarboxylase: lysA (ECD_02686).

## Methionine biosynthesis, aspartate => homoserine => methionine (module M00017, complete in this genome)
1) L-Aspartate <=> 4-Phospho-L-aspartate. Reaction R00480 (lysC, thrA, metL), as in step 1 of module M00016.
2) 4-Phospho-L-aspartate <=> L-Aspartate 4-semialdehyde. Reaction R02291 (asd), as in step 2 of module M00016.
3) L-Aspartate 4-semialdehyde <=> L-Homoserine. L-Homoserine + NAD+ <=> L-Aspartate 4-semialdehyde + NADH + H+ (R01773, EC 1.1.1.3). Catalysed by bifunctional aspartokinase / homoserine dehydrogenase 1: thrA; bifunctional aspartokinase / homoserine dehydrogenase 2: metL. Alternatively: L-Homoserine + NADP+ <=> L-Aspartate 4-semialdehyde + NADPH + H+ (R01775, EC 1.1.1.3). Catalysed by bifunctional aspartokinase / homoserine dehydrogenase 1: thrA; bifunctional aspartokinase / homoserine dehydrogenase 2: metL.
4) L-Homoserine <=> O-Succinyl-L-homoserine. Succinyl-CoA + L-Homoserine <=> CoA + O-Succinyl-L-homoserine (R01777, EC 2.3.1.46). Catalysed by homoserine O-succinyltransferase/O-acetyltransferase: metA (ECD_03885).
5) O-Succinyl-L-homoserine <=> L-Cystathionine. O-Succinyl-L-homoserine + L-Cysteine <=> L-Cystathionine + Succinate (R03260, EC 2.5.1.48). Catalysed by cystathionine gamma-synthase: metB (ECD_03825).
6) From the product of step 3: L-Homoserine <=> O-Phospho-L-homoserine. ATP + L-Homoserine <=> ADP + O-Phospho-L-homoserine (R01771, EC 2.7.1.39). Catalysed by homoserine kinase: thrB (ECD_00003).
7) O-Phospho-L-homoserine <=> L-Cystathionine. Reaction R13363. No gene is listed for this step.
8) L-Cystathionine <=> L-Homocysteine. L-Cystathionine + H2O <=> L-Homocysteine + Ammonia + Pyruvate (R01286, EC 4.4.1.13). Catalysed by cysteine-S-conjugate beta-lyase: metC (ECD_02881); cysteine-S-conjugate beta-lyase: malY (ECD_01591).
9) L-Homocysteine <=> L-Methionine. 5-Methyltetrahydrofolate + L-Homocysteine <=> Tetrahydrofolate + L-Methionine (R00946, EC 2.1.1.13). Catalysed by 5-methyltetrahydrofolate--homocysteine methyltransferase: metH (ECD_03891). Alternatively: 5-Methyltetrahydropteroyltri-L-glutamate + L-Homocysteine <=> Tetrahydropteroyltri-L-glutamate + L-Methionine (R04405, EC 2.1.1.14). Catalysed by 5-methyltetrahydropteroyltriglutamate--homocysteine methyltransferase: metE (ECD_03708).

## Pimeloyl-ACP biosynthesis, BioC-BioH pathway, malonyl-ACP => pimeloyl-ACP (module M00572, complete in this genome)
1) Malonyl-[acyl-carrier protein] <=> Malonyl-[acp] methyl ester. S-Adenosyl-L-methionine + Malonyl-[acyl-carrier protein] <=> S-Adenosyl-L-homocysteine + Malonyl-[acp] methyl ester (R09543, EC 2.1.1.197). Catalysed by malonyl-CoA O-methyltransferase: bioC (ECD_00744).
2) Malonyl-[acp] methyl ester <=> 3-Ketoglutaryl-[acp] methyl ester. Malonyl-[acp] methyl ester + Malonyl-[acyl-carrier protein] <=> 3-Ketoglutaryl-[acp] methyl ester + CO2 + Acyl-carrier protein (R10115, EC 2.3.1.179, 2.3.1.41). Catalysed by 3-oxoacyl-[acyl-carrier-protein] synthase I: fabB; 3-oxoacyl-[acyl-carrier-protein] synthase II: fabF.
3) 3-Ketoglutaryl-[acp] methyl ester <=> 3-Hydroxyglutaryl-[acp] methyl ester. 3-Ketoglutaryl-[acp] methyl ester + NADPH + H+ <=> 3-Hydroxyglutaryl-[acp] methyl ester + NADP+ (R10116, EC 1.1.1.100). Catalysed by 3-oxoacyl-[acyl-carrier protein] reductase: fabG, ECD_04076.
4) 3-Hydroxyglutaryl-[acp] methyl ester <=> Enoylglutaryl-[acp] methyl ester. 3-Hydroxyglutaryl-[acp] methyl ester <=> Enoylglutaryl-[acp] methyl ester + H2O (R10117, EC 4.2.1.59). Catalysed by 3-hydroxyacyl-[acyl-carrier-protein] dehydratase: fabZ.
5) Enoylglutaryl-[acp] methyl ester <=> Glutaryl-[acp] methyl ester. Enoylglutaryl-[acp] methyl ester + NADPH + H+ <=> Glutaryl-[acp] methyl ester + NADP+ (R10118, EC 1.3.1.10). Catalysed by enoyl-[acyl-carrier protein] reductase I: fabI.
6) Glutaryl-[acp] methyl ester <=> 3-Ketopimeloyl-[acp] methyl ester. Glutaryl-[acp] methyl ester + Malonyl-[acyl-carrier protein] <=> 3-Ketopimeloyl-[acp] methyl ester + CO2 + Acyl-carrier protein (R10119, EC 2.3.1.179, 2.3.1.41). Catalysed by 3-oxoacyl-[acyl-carrier-protein] synthase I: fabB; 3-oxoacyl-[acyl-carrier-protein] synthase II: fabF.
7) 3-Ketopimeloyl-[acp] methyl ester <=> 3-Hydroxypimeloyl-[acp] methyl ester. 3-Ketopimeloyl-[acp] methyl ester + NADPH + H+ <=> 3-Hydroxypimeloyl-[acp] methyl ester + NADP+ (R10120, EC 1.1.1.100). Catalysed by 3-oxoacyl-[acyl-carrier protein] reductase: fabG, ECD_04076.
8) 3-Hydroxypimeloyl-[acp] methyl ester <=> Enoylpimeloyl-[acp] methyl ester. 3-Hydroxypimeloyl-[acp] methyl ester <=> Enoylpimeloyl-[acp] methyl ester + H2O (R10121, EC 4.2.1.59). Catalysed by 3-hydroxyacyl-[acyl-carrier-protein] dehydratase: fabZ.
9) Enoylpimeloyl-[acp] methyl ester <=> Pimeloyl-[acyl-carrier protein] methyl ester. Enoylpimeloyl-[acp] methyl ester + NADPH + H+ <=> Pimeloyl-[acyl-carrier protein] methyl ester + NADP+ (R10122, EC 1.3.1.10). Catalysed by enoyl-[acyl-carrier protein] reductase I: fabI.
10) Pimeloyl-[acyl-carrier protein] methyl ester <=> Pimeloyl-[acyl-carrier protein]. Pimeloyl-[acyl-carrier protein] methyl ester + H2O <=> Pimeloyl-[acyl-carrier protein] + Methanol (R09725, EC 3.1.1.85). Catalysed by pimeloyl-[acyl-carrier protein] methyl ester esterase: bioH (ECD_03264).

## Riboflavin biosynthesis, plants and bacteria, GTP => riboflavin/FMN/FAD (module M00125, complete in this genome)
1) GTP <=> 2,5-Diamino-6-(5-phospho-D-ribosylamino)pyrimidin-4(3H)-one. GTP + 4 H2O <=> Formate + 2,5-Diamino-6-(5-phospho-D-ribosylamino)pyrimidin-4(3H)-one + 2 Orthophosphate (R00425, EC 3.5.4.25). Catalysed by GTP cyclohydrolase II: ribA (ECD_01254).
2) 2,5-Diamino-6-(5-phospho-D-ribosylamino)pyrimidin-4(3H)-one <=> 5-Amino-6-(5'-phosphoribosylamino)uracil. 2,5-Diamino-6-(5-phospho-D-ribosylamino)pyrimidin-4(3H)-one + H2O <=> 5-Amino-6-(5'-phosphoribosylamino)uracil + Ammonia (R03459, EC 3.5.4.26). Catalysed by diaminohydroxyphosphoribosylaminopyrimidine deaminase / 5-amino-6-(5-phosphoribosylamino)uracil reductase: ribD (ECD_00362).
3) 5-Amino-6-(5'-phosphoribosylamino)uracil <=> 5-Amino-6-(5'-phospho-D-ribitylamino)uracil. 5-Amino-6-(5'-phospho-D-ribitylamino)uracil + NADP+ <=> 5-Amino-6-(5'-phosphoribosylamino)uracil + NADPH + H+ (R03458, EC 1.1.1.193). Catalysed by diaminohydroxyphosphoribosylaminopyrimidine deaminase / 5-amino-6-(5-phosphoribosylamino)uracil reductase: ribD.
4) 5-Amino-6-(5'-phospho-D-ribitylamino)uracil <=> 5-Amino-6-(1-D-ribitylamino)uracil. 5-Amino-6-(5'-phospho-D-ribitylamino)uracil + H2O <=> 5-Amino-6-(1-D-ribitylamino)uracil + Orthophosphate (R07280, EC 3.1.3.104). Catalysed by FMN hydrolase / 5-amino-6-(5-phospho-D-ribitylamino)uracil phosphatase: ybjI (ECD_00811); FMN hydrolase / 5-amino-6-(5-phospho-D-ribitylamino)uracil phosphatase: yigB (ECD_03688).
5) New starting compound: D-Ribulose 5-phosphate <=> L-3,4-Dihydroxybutan-2-one 4-phosphate. D-Ribulose 5-phosphate <=> L-3,4-Dihydroxybutan-2-one 4-phosphate + Formate (R07281, EC 4.1.99.12). Catalysed by 3,4-dihydroxy 2-butanone 4-phosphate synthase: ribB (ECD_02913).
6) 5-Amino-6-(1-D-ribitylamino)uracil + L-3,4-Dihydroxybutan-2-one 4-phosphate <=> 6,7-Dimethyl-8-(D-ribityl)lumazine. 5-Amino-6-(1-D-ribitylamino)uracil + L-3,4-Dihydroxybutan-2-one 4-phosphate <=> 6,7-Dimethyl-8-(D-ribityl)lumazine + 2 H2O + Orthophosphate (R04457, EC 2.5.1.78). Catalysed by 6,7-dimethyl-8-ribityllumazine synthase: ribE (ECD_00363).
7) 6,7-Dimethyl-8-(D-ribityl)lumazine <=> Riboflavin. 2 6,7-Dimethyl-8-(D-ribityl)lumazine <=> Riboflavin + 5-Amino-6-(1-D-ribitylamino)uracil (R00066, EC 2.5.1.9). Catalysed by riboflavin synthase: ribC (ECD_01633).
8) Riboflavin <=> FMN. ATP + Riboflavin <=> ADP + FMN (R00549, EC 2.7.1.26). Catalysed by riboflavin kinase / FMN adenylyltransferase: ribF (ECD_00029).
9) FMN <=> FAD. ATP + FMN <=> Diphosphate + FAD (R00161, EC 2.7.7.2). Catalysed by riboflavin kinase / FMN adenylyltransferase: ribF.

## Menaquinone biosynthesis, chorismate (+ polyprenyl-PP) => menaquinol (module M00116, complete in this genome)
1) Chorismate <=> Isochorismate (R01717, EC 5.4.4.2). Catalysed by isochorismate synthase: entC (ECD_00560); menaquinone-specific isochorismate synthase: menF (ECD_02192).
2) Isochorismate <=> 2-Succinyl-5-enolpyruvyl-6-hydroxy-3-cyclohexene-1-carboxylate. Isochorismate + 2-Oxoglutarate <=> 2-Succinyl-5-enolpyruvyl-6-hydroxy-3-cyclohexene-1-carboxylate + CO2 (R08165, EC 2.2.1.9). Catalysed by 2-succinyl-5-enolpyruvyl-6-hydroxy-3-cyclohexene-1-carboxylate synthase: menD (ECD_02191).
3) 2-Succinyl-5-enolpyruvyl-6-hydroxy-3-cyclohexene-1-carboxylate <=> (1R,6R)-6-Hydroxy-2-succinylcyclohexa-2,4-diene-1-carboxylate. 2-Succinyl-5-enolpyruvyl-6-hydroxy-3-cyclohexene-1-carboxylate <=> (1R,6R)-6-Hydroxy-2-succinylcyclohexa-2,4-diene-1-carboxylate + Pyruvate (R08166, EC 4.2.99.20). Catalysed by 2-succinyl-6-hydroxy-2,4-cyclohexadiene-1-carboxylate synthase: menH (ECD_02190).
4) (1R,6R)-6-Hydroxy-2-succinylcyclohexa-2,4-diene-1-carboxylate <=> 2-Succinylbenzoate. 2-Succinylbenzoate + H2O <=> (1R,6R)-6-Hydroxy-2-succinylcyclohexa-2,4-diene-1-carboxylate (R04031, EC 4.2.1.113). Catalysed by o-succinylbenzoate synthase: menC (ECD_02188).
5) 2-Succinylbenzoate <=> 2-Succinylbenzoyl-CoA. ATP + 2-Succinylbenzoate + CoA <=> AMP + Diphosphate + 2-Succinylbenzoyl-CoA (R04030, EC 6.2.1.26). Catalysed by o-succinylbenzoate---CoA ligase: menE (ECD_02187).
6) 2-Succinylbenzoyl-CoA <=> 1,4-Dihydroxy-2-naphthoyl-CoA. 2-Succinylbenzoyl-CoA <=> 1,4-Dihydroxy-2-naphthoyl-CoA + H2O (R07263, EC 4.1.3.36). Catalysed by naphthoate synthase: menB (ECD_02189).
7) 1,4-Dihydroxy-2-naphthoyl-CoA <=> 1,4-Dihydroxy-2-naphthoate. 1,4-Dihydroxy-2-naphthoyl-CoA + H2O <=> 1,4-Dihydroxy-2-naphthoate + CoA (R07262, EC 3.1.2.28). Catalysed by 1,4-dihydroxy-2-naphthoyl-CoA hydrolase: menI (ECD_01655).
8) 1,4-Dihydroxy-2-naphthoate + all-trans-Polyprenyl diphosphate <=> Demethylmenaquinol. all-trans-Polyprenyl diphosphate + 1,4-Dihydroxy-2-naphthoate <=> Demethylmenaquinol + Diphosphate + CO2 (R10757, EC 2.5.1.74). Catalysed by 1,4-dihydroxy-2-naphthoate polyprenyltransferase: menA (ECD_03815).
9) Demethylmenaquinol <=> Menaquinol. Demethylmenaquinol + S-Adenosyl-L-methionine <=> Menaquinol + S-Adenosyl-L-homocysteine (R09736, EC 2.1.1.163). Catalysed by demethylmenaquinone methyltransferase / 2-methoxy-6-polyprenyl-1,4-benzoquinol methylase: ubiE (ECD_03726).

## Ubiquinone biosynthesis, prokaryotes, chorismate (+ polyprenyl-PP) => ubiquinol (module M00117, complete in this genome)
1) Chorismate <=> 4-Hydroxybenzoate. 4-Hydroxybenzoate + Pyruvate <=> Chorismate (R01302, EC 4.1.3.40). Catalysed by chorismate lyase: ubiC (ECD_03911).
2) 4-Hydroxybenzoate + all-trans-Polyprenyl diphosphate <=> 4-Hydroxy-3-polyprenylbenzoate. all-trans-Polyprenyl diphosphate + 4-Hydroxybenzoate <=> 4-Hydroxy-3-polyprenylbenzoate + Diphosphate (R05000, EC 2.5.1.39). Catalysed by 4-hydroxybenzoate polyprenyltransferase: ubiA (ECD_03912).
3) 4-Hydroxy-3-polyprenylbenzoate <=> 2-Polyprenylphenol. 2-Polyprenylphenol + CO2 <=> 4-Hydroxy-3-polyprenylbenzoate (R04985, EC 4.1.1.98). Catalysed by 4-hydroxy-3-polyprenylbenzoate decarboxylase: ubiD (ECD_03734); flavin prenyltransferase: ubiX (ECD_02236).
4) 2-Polyprenylphenol <=> 2-Polyprenyl-6-hydroxyphenol. 2-Polyprenylphenol + NADPH + H+ + Oxygen <=> 2-Polyprenyl-6-hydroxyphenol + NADP+ + H2O (R08768, EC 1.14.13.240). Catalysed by 2-polyprenylphenol 6-hydroxylase: ubiI (ECD_02738).
5) 2-Polyprenyl-6-hydroxyphenol <=> 2-Polyprenyl-6-methoxyphenol. 2-Polyprenyl-6-hydroxyphenol + S-Adenosyl-L-methionine <=> 2-Polyprenyl-6-methoxyphenol + S-Adenosyl-L-homocysteine (R08769, EC 2.1.1.222). Catalysed by 2-polyprenyl-6-hydroxyphenyl methylase / 3-demethylubiquinone-9 3-methyltransferase: ubiG (ECD_02158).
6) 2-Polyprenyl-6-methoxyphenol <=> 2-Methoxy-6-all-trans-polyprenyl-1,4-benzoquinol. 2-Polyprenyl-6-methoxyphenol + Oxygen <=> 2-Methoxy-6-all-trans-polyprenyl-1,4-benzoquinol + H2O (R12658, EC 1.14.13.-). Catalysed by 2-octaprenyl-6-methoxyphenol hydroxylase: ubiH (ECD_02739).
7) 2-Methoxy-6-all-trans-polyprenyl-1,4-benzoquinol <=> 5-Methoxy-2-methyl-3-(all-trans-polyprenyl)benzene-1,4-diol. S-Adenosyl-L-methionine + 2-Methoxy-6-all-trans-polyprenyl-1,4-benzoquinol <=> S-Adenosyl-L-homocysteine + 5-Methoxy-2-methyl-3-(all-trans-polyprenyl)benzene-1,4-diol (R09737, EC 2.1.1.201). Catalysed by demethylmenaquinone methyltransferase / 2-methoxy-6-polyprenyl-1,4-benzoquinol methylase: ubiE.
8) 5-Methoxy-2-methyl-3-(all-trans-polyprenyl)benzene-1,4-diol <=> 3-Demethylubiquinol. 5-Methoxy-2-methyl-3-(all-trans-polyprenyl)benzene-1,4-diol + Reduced acceptor + Oxygen <=> 3-Demethylubiquinol + Acceptor + H2O (R12067, EC 1.14.99.60). Catalysed by 3-demethoxyubiquinol 3-hydroxylase: ubiF (ECD_00630).
